One subsystem of SRR9205688.asm1 (Gibbons-Lab/2021_microbiome_course_data), a genome-scale metabolic model of an organism or community that the file does not name: 6 reactions and 3 genes.
The model file names no subsystems; reactions are grouped by the subsystem or pathway that their identifiers have in BiGG, VMH, KEGG or MetaCyc, so a group may be only a fragment of its pathway.

- Folate + H+ + Nicotinamide adenine dinucleotide - reduced → 7,8-Dihydrofolate + Nicotinamide adenine dinucleotide in the cytosol. Dihydrofolate:NAD+ oxidoreductase (EC 1.5.1.3), encoded by k141_37_92 or k141_37_93.
- Dihydroneopterin → 2 Amino 4 hydroxy 6 hydroxymethyl 7 8 dihydropteridine + Glycolaldehyde in the cytosol. Dihydroneopterin aldolase, no gene assigned.
- 2 Amino 4 hydroxy 6 hydroxymethyl 7 8 dihydropteridine + 4-Aminobenzoate → Dihydropteroate + H2O in the cytosol. Dihydropteroate synthase, encoded by k141_44_204.
- Chorismate + Ammonium → 4-amino-4-deoxychorismate + H2O in the cytosol. PABB (EC 2.6.1.85), no gene assigned.
- Folate + 2 H+ + 2 Nicotinamide adenine dinucleotide - reduced → 2 Nicotinamide adenine dinucleotide + 5,6,7,8-Tetrahydrofolate in the cytosol. 5,6,7,8-Tetrahydrofolate:NAD+ oxidoreductase (EC 1.5.1.3), encoded by k141_37_92 or k141_37_93.
- Folate + 2 H+ + 2 Nicotinamide adenine dinucleotide phosphate - reduced → 2 Nicotinamide adenine dinucleotide phosphate + 5,6,7,8-Tetrahydrofolate in the cytosol. 5,6,7,8-Tetrahydrofolate:NADP+ oxidoreductase (EC 1.5.1.3), encoded by k141_37_92 or k141_37_93.

Genes: k141_37_92, k141_37_93, k141_44_204

Subsystem: Folate biosynthesis